Cofactor and Prosthetic Group Biosynthesis in Escherichia coli str. K-12 substr. MG1655 (part 1 of 2)
Subsystem of iJO1366 (dn8-bit/Muacc), a genome-scale metabolic model of Escherichia coli str. K-12 substr. MG1655. It holds 219 reactions and 179 genes.

1. GDP diphosphokinase, EC 2.7.6.5
   GDP + ATP => AMP + H+ + Guanosine 3',5'-bis(diphosphate)  (cytoplasm)
   Genes: relA or spoT

2. guanosine-3',5'-bis(diphosphate) 3'-diphosphatase, EC 3.1.7.2
   Guanosine 3',5'-bis(diphosphate) + H2O => Diphosphate + GDP  (cytoplasm)
   Genes: spoT

3. GTP cyclohydrolase I, EC 3.5.4.16
   H2O + GTP => H+ + 2-Amino-4-hydroxy-6-(erythro-1,2,3-trihydroxypropyl)dihydropteridine triphosphate + Formate  (cytoplasm)
   Genes: folE

4. 6-carboxy-5,6,7,8-tetrahydropterin synthase, EC 4.1.2.50
   2-Amino-4-hydroxy-6-(erythro-1,2,3-trihydroxypropyl)dihydropteridine triphosphate + H2O => Acetaldehyde + H+ + Inorganic triphosphate + 6-carboxy-5,6,7,8-tetrahydropterin  (cytoplasm)
   Genes: queD

5. 7-deaza-7-carboxyguanine synthase, EC 4.3.99.3
   H+ + 6-carboxy-5,6,7,8-tetrahydropterin => 7-deaza-7-carboxyguanine + Ammonium  (cytoplasm)

6. 7-cyano-7-carbaguanine synthase, EC 6.3.4.20
   ATP + 7-deaza-7-carboxyguanine + Ammonium => H+ + H2O + Phosphate + ADP + 7-cyano-7-carbaguanine  (cytoplasm)
   Genes: queC

7. 7-cyano-7-deazaguanine reductase, EC 1.7.1.13
   3 H+ + 2 Nicotinamide adenine dinucleotide phosphate - reduced + 7-cyano-7-carbaguanine => 2 Nicotinamide adenine dinucleotide phosphate + 7-aminomethyl-7-deazaguanine  (cytoplasm)
   Genes: queF

8. Cobinamide adenyltransferase, EC 2.5.1.17
   Cobinamide + H+ + ATP <=> Inorganic triphosphate + Adenosyl cobinamide  (cytoplasm)
   Genes: btuR

9. Adenosyl cobinamide kinase, EC 2.7.1.156
   ATP + Adenosyl cobinamide => H+ + Adenosyl cobinamide phosphate + ADP  (cytoplasm)
   Genes: cobU

10. Adenosyl cobinamide phosphate guanyltransferase, EC 2.7.7.62
   H+ + GTP + Adenosyl cobinamide phosphate => Diphosphate + Adenosine-GDP-cobinamide  (cytoplasm)
   Genes: cobU

11. Adenosylcobalamin 5'-phosphate synthase, EC 2.7.8.26
   N1-(alpha-D-ribosyl)-5,6-dimethylbenzimidazole + Adenosine-GDP-cobinamide => H+ + GMP + Adenosylcobalamin  (cytoplasm)
   Genes: cobS

12. cob(I)alamin adenosyltransferase, EC 2.5.1.17
   H+ + ATP + Cob(I)alamin <=> Inorganic triphosphate + Adenosylcobalamin  (cytoplasm)
   Genes: btuR

13. Dihydroneopterin triphosphate pyrophosphatase, EC 3.6.1.67
   2-Amino-4-hydroxy-6-(erythro-1,2,3-trihydroxypropyl)dihydropteridine triphosphate + H2O => Diphosphate + H+ + Dihydroneopterin monophosphate  (cytoplasm)
   Genes: mutT or nudB

14. Dihydroneopterin monophosphate dephosphorylase, EC 3.6.1, 3.6.1.-
   Dihydroneopterin monophosphate + H2O => Phosphate + Dihydroneopterin  (cytoplasm)

15. Dihydroneopterin epimerase
   Dihydroneopterin <=> Dihydromonapterin  (cytoplasm)
   Genes: folB

16. Dihydromonapterin reductase
   H+ + Nicotinamide adenine dinucleotide phosphate - reduced + Dihydromonapterin => Nicotinamide adenine dinucleotide phosphate + Tetrahydromonapterin  (cytoplasm)
   Genes: folM

17. dihydroneopterin aldolase reversible, EC 4.1.2.25
   Dihydroneopterin <=> 6-hydroxymethyl dihydropterin + Glycolaldehyde  (cytoplasm)
   Genes: folB

18. 6-hydroxymethyl-dihydropterin pyrophosphokinase, EC 2.7.6.3
   6-hydroxymethyl dihydropterin + ATP => AMP + 6-hydroxymethyl-dihydropterin pyrophosphate + H+  (cytoplasm)
   Genes: folK

19. dihydropteroate synthase, EC 2.5.1.15
   4-Aminobenzoate + 6-hydroxymethyl-dihydropterin pyrophosphate => Diphosphate + Dihydropteroate  (cytoplasm)
   Genes: folP

20. dihydrofolate synthase, EC 6.3.2.12
   Dihydropteroate + ATP + L-Glutamate => H+ + 7,8-Dihydrofolate + Phosphate + ADP  (cytoplasm)
   Genes: folC

21. dihydrofolate reductase, EC 1.5.1.3
   H+ + Nicotinamide adenine dinucleotide phosphate - reduced + 7,8-Dihydrofolate <=> Nicotinamide adenine dinucleotide phosphate + 5,6,7,8-Tetrahydrofolate  (cytoplasm)
   Genes: folM or folA

22. dihydroneopterin triphosphate 2'-epimerase, EC 5.1.99.
   2-Amino-4-hydroxy-6-(erythro-1,2,3-trihydroxypropyl)dihydropteridine triphosphate <=> dihydromonapterin-triphosphate  (cytoplasm)
   Genes: folX

23. isochorismate synthase, EC 5.4.99.6
   chorismate <=> Isochorismate  (cytoplasm)
   Genes: menF

24. isochorismatase, EC 3.3.2.1
   Isochorismate + H2O => Pyruvate + 2,3-Dihydro-2,3-dihydroxybenzoate  (cytoplasm)
   Genes: entB

25. 2,3-dihydro-2,3-dihydroxybenzoate dehydrogenase, EC 1.3.1.28
   Nicotinamide adenine dinucleotide + 2,3-Dihydro-2,3-dihydroxybenzoate <=> H+ + Nicotinamide adenine dinucleotide - reduced + 2,3-Dihydroxybenzoate  (cytoplasm)
   Genes: entA

26. 2,3-dihydroxybenzoate adenylate synthase, EC 2.7.7.58
   H+ + ATP + 2,3-Dihydroxybenzoate => Diphosphate + (2,3-Dihydroxybenzoyl)adenylate  (cytoplasm)
   Genes: entE

27. enterochelin synthase
   3 L-seryl-AMP + 3 (2,3-Dihydroxybenzoyl)adenylate => 6 AMP + 9 H+ + Enterochelin  (cytoplasm)
   Genes: entD

28. 1-deoxy-D-xylulose 5-phosphate synthase, EC 2.2.1.7
   H+ + Pyruvate + Glyceraldehyde 3-phosphate => CO2 + 1-deoxy-D-xylulose 5-phosphate  (cytoplasm)
   Genes: dxs

29. thiazole phosphate synthesis
   H+ + Nicotinamide adenine dinucleotide phosphate - reduced + ATP + dehydroglycine + 1-deoxy-D-xylulose 5-phosphate + IscS with bound sulfur => AMP + Nicotinamide adenine dinucleotide phosphate + Diphosphate + 2 H2O + CO2 + IscS sulfur acceptor protein + 4-Methyl-5-(2-phosphoethyl)-thiazole  (cytoplasm)
   Genes: (((iscS and thiF) and thiH) and thiI) and thiS

30. thiamine-phosphate diphosphorylase, EC 2.5.1.3
   H+ + 2-Methyl-4-amino-5-hydroxymethylpyrimidine diphosphate + 4-Methyl-5-(2-phosphoethyl)-thiazole => Diphosphate + Thiamin monophosphate  (cytoplasm)
   Genes: thiE

31. thiamine-phosphate kinase, EC 2.7.4.16
   ATP + Thiamin monophosphate => ADP + Thiamine diphosphate  (cytoplasm)
   Genes: thiL

32. ThDP adenylyl transferase, EC 2.7.7
   H+ + ADP + Thiamine diphosphate => adenosine thiamine triphosphate + Phosphate  (cytoplasm)

33. thiamin pyrophosphatase, EC 3.6.1.15
   H2O + Thiamine diphosphate => H+ + Phosphate + Thiamin monophosphate  (cytoplasm)
   Genes: nudJ

34. ISC Cysteine desulfuration
   L-Cysteine + IscS sulfur acceptor protein => IscS with bound sulfur + L-Alanine  (cytoplasm)
   Genes: iscS

35. alanine transaminase
   Pyridoxal 5'-phosphate + L-Alanine => Pyruvate + Pyridoxamine 5'-phosphate  (cytoplasm)
   Genes: ltaE or glyA

36. hypothetical enyme, EC 3.1.3.74
   Pyridoxamine 5'-phosphate + H2O => Pyridoxamine + Phosphate  (cytoplasm)

37. pyridoxamine kinase, EC 2.7.1.35
   Pyridoxamine + ATP => H+ + Pyridoxamine 5'-phosphate + ADP  (cytoplasm)
   Genes: pdxK

38. pyridoxamine 5'-phosphate oxidase, EC 1.4.3.5
   Pyridoxamine 5'-phosphate + H2O + O2 => Hydrogen peroxide + Pyridoxal 5'-phosphate + Ammonium  (cytoplasm)
   Genes: pdxH

39. Pyridoxal 5-phosphate phosphatase, EC 3.1.3.74
   Pyridoxal 5'-phosphate + H2O => Pyridoxal + Phosphate  (cytoplasm)
   Genes: (cof or yigL) or ybhA

40. pyridoxal kinase, EC 2.7.1.35
   Pyridoxal + ATP => H+ + Pyridoxal 5'-phosphate + ADP  (cytoplasm)
   Genes: pdxY or pdxK

41. D-alanine transaminase
   D-Alanine + Pyridoxal 5'-phosphate => Pyruvate + Pyridoxamine 5'-phosphate  (cytoplasm)
   Genes: glyA or ltaE

42. 8-amino-7-oxononanoate synthase, EC 2.3.1.47
   Pimeloyl-[acyl-carrier protein] + L-Alanine => CO2 + 8-Amino-7-oxononanoate + acyl carrier protein  (cytoplasm)
   Genes: bioF

43. adenosylmethionine-8-amino-7-oxononanoate transaminase, EC 2.6.1.62
   S-Adenosyl-L-methionine + 8-Amino-7-oxononanoate <=> S-Adenosyl-4-methylthio-2-oxobutanoate + 7,8-Diaminononanoate  (cytoplasm)
   Genes: bioA

44. dethiobiotin synthase, EC 6.3.3.3
   ATP + CO2 + 7,8-Diaminononanoate => 3 H+ + Dethiobiotin + Phosphate + ADP  (cytoplasm)
   Genes: bioD

45. Biotin synthase, EC 2.8.1.6
   S-Adenosyl-L-methionine + [2Fe-2S] iron-sulfur cluster + Dethiobiotin => L-Methionine + H+ + 5'-Deoxyadenosine + [2Fe-1S] desulfurated iron-sulfur cluster + Biotin  (cytoplasm)
   Genes: bioB

46. SUF [2Fe-2S] regeneration
   ATP + [2Fe-1S] desulfurated iron-sulfur cluster + H2O + SufBCD scaffold complex + SufSE with bound sulfur => SufBCD with bound [2Fe-2S] cluster + 5 H+ + SufSE sulfur acceptor complex + Phosphate + ADP  (cytoplasm)
   Genes: (((sufB and sufC) and sufD) and sufE) and sufS

47. SUF [2Fe-2S] Transfer
   SufBCD with bound [2Fe-2S] cluster + 4 H+ => [2Fe-2S] iron-sulfur cluster + SufBCD scaffold complex  (cytoplasm)
   Genes: ((sufA and sufB) and sufC) and sufD

48. SUF [2Fe-2S] Synthesis
   Flavin adenine dinucleotide reduced + ATP + H2O + SufBCD scaffold complex + 2 Fe2+ + 2 SufSE with bound sulfur => SufBCD with bound [2Fe-2S] cluster + 7 H+ + 2 SufSE sulfur acceptor complex + Phosphate + Flavin adenine dinucleotide oxidized + ADP  (cytoplasm)
   Genes: ((((cyaY and sufB) and sufC) and sufD) and sufE) and sufS

49. SUF [2Fe-2S] Synthesis II
   Flavin adenine dinucleotide reduced + SufBCD with bound [2Fe-2S] cluster + ATP + H2O + 2 Fe2+ + 2 SufSE with bound sulfur => SufBCD with two bound [2Fe-2S] clusters + 7 H+ + 2 SufSE sulfur acceptor complex + Phosphate + Flavin adenine dinucleotide oxidized + ADP  (cytoplasm)
   Genes: ((((cyaY and sufB) and sufC) and sufD) and sufE) and sufS

50. SUF [4Fe-4S] Reduction
   SufBCD with two bound [2Fe-2S] clusters + Flavin adenine dinucleotide reduced + 2 H+ => SufBCD with bound [4Fe-4S] cluster + Flavin adenine dinucleotide oxidized  (cytoplasm)
   Genes: (sufB and sufC) and sufD

51. SUF [4Fe-4S] Transfer
   4 H+ + SufBCD with bound [4Fe-4S] cluster => [4Fe-4S] iron-sulfur cluster + SufBCD scaffold complex  (cytoplasm)
   Genes: ((sufA and sufB) and sufC) and sufD

52. Lipoate synthase
   2 S-Adenosyl-L-methionine + H+ + [4Fe-4S] iron-sulfur cluster + Nicotinamide adenine dinucleotide + octanoate (protein bound) => 2 L-Methionine + [2Fe-2S] iron-sulfur cluster + 2 5'-Deoxyadenosine + Nicotinamide adenine dinucleotide - reduced + lipoate (protein bound) + 2 Fe2+  (cytoplasm)
   Genes: lipA

53. 5'-deoxyadenosine nuclosidase
   5'-Deoxyadenosine + H2O => 5'-deoxyribose + Adenine  (cytoplasm)
   Genes: mtn

54. sirohydrochlorin ferrochelatase, EC 4.99.1.4
   sirohydrochlorin + Fe2+ => 3 H+ + Siroheme  (cytoplasm)
   Genes: cysG

55. Ferrochelatase, EC 4.99.1.1
   Protoporphyrin + Fe2+ => 2 H+ + Protoheme  (cytoplasm)
   Genes: hemH

56. Heme O synthase, EC 2.5.1.-
   Farnesyl diphosphate + H2O + Protoheme => Diphosphate + Heme O  (cytoplasm)
   Genes: cyoE

57. ISC [2Fe-2S] Synthesis
   Flavin adenine dinucleotide reduced + IscU scaffold protein + 2 IscS with bound sulfur + 2 Fe2+ => 6 H+ + IscU with bound [2Fe-2S] cluster + 2 IscS sulfur acceptor protein + Flavin adenine dinucleotide oxidized  (cytoplasm)
   Genes: (cyaY and iscS) and iscU

58. ISC [2Fe-2S] Transfer
   4 H+ + IscU with bound [2Fe-2S] cluster => [2Fe-2S] iron-sulfur cluster + IscU scaffold protein  (cytoplasm)
   Genes: iscA and iscU

59. ISC [2Fe-2S] regeneration
   [2Fe-1S] desulfurated iron-sulfur cluster + IscU scaffold protein + IscS with bound sulfur => 4 H+ + IscU with bound [2Fe-2S] cluster + IscS sulfur acceptor protein  (cytoplasm)
   Genes: iscS and iscU

60. ISC [2Fe-2S] Synthesis II
   Flavin adenine dinucleotide reduced + IscU with bound [2Fe-2S] cluster + 2 IscS with bound sulfur + 2 Fe2+ => 6 H+ + 2 IscS sulfur acceptor protein + IscU with two bound [2Fe-2S] clusters + Flavin adenine dinucleotide oxidized  (cytoplasm)
   Genes: (cyaY and iscS) and iscU

61. ISC [4Fe-4S] Reduction
   Flavin adenine dinucleotide reduced + 2 H+ + IscU with two bound [2Fe-2S] clusters => Flavin adenine dinucleotide oxidized + IscU with bound [4Fe-4S] cluster  (cytoplasm)
   Genes: iscU

62. ISC [4Fe-4S] Transfer
   4 H+ + IscU with bound [4Fe-4S] cluster => [4Fe-4S] iron-sulfur cluster + IscU scaffold protein  (cytoplasm)
   Genes: iscA and iscU

63. iron-sulfur cluster damage (nitrous oxide, spontaneous)
   2 H+ + 2 [4Fe-4S] iron-sulfur cluster + 2 Nitric oxide => H2O + 2 [3Fe-4S] damaged iron-sulfur cluster + 2 Fe3+ + Nitrous oxide  (cytoplasm)
   Genes: none (spontaneous)

64. iron-sulfur cluster repair
   [3Fe-4S] damaged iron-sulfur cluster + Fe2+ => [4Fe-4S] iron-sulfur cluster  (cytoplasm)
   Genes: ytfE

65. iron-sulfur cluster damage (peroxide, spontaneous)
   2 H+ + 2 [4Fe-4S] iron-sulfur cluster + Hydrogen peroxide => 2 H2O + 2 [3Fe-4S] damaged iron-sulfur cluster + 2 Fe3+  (cytoplasm)
   Genes: none (spontaneous)

66. Fe(III) reduction
   Flavin adenine dinucleotide reduced + 2 Fe3+ => 2 H+ + Flavin adenine dinucleotide oxidized + 2 Fe2+  (cytoplasm)
   Genes: fre

67. SUF Cysteine desulfuration
   SufSE sulfur acceptor complex + L-Cysteine => L-Alanine + SufSE with bound sulfur  (cytoplasm)
   Genes: sufE and sufS

68. MoaD sulfuration (nadh, assumed)
   Nicotinamide adenine dinucleotide - reduced + MoaD Protein with bound AMP + IscS with bound sulfur => AMP + Nicotinamide adenine dinucleotide + IscS sulfur acceptor protein + MoaD Protein with thiocarboxylate  (cytoplasm)
   Genes: iscS and moaD

69. molybdopterin synthase
   cyclic pyranopterin monophosphate + Cu2+ + 2 MoaD Protein with thiocarboxylate => 5 H+ + molybdopterin + 2 MoaD Protein with carboxylate  (cytoplasm)
   Genes: moaD and moaE

70. molybdopterin synthase sulfurylase
   H+ + ATP + MoaD Protein with carboxylate => Diphosphate + MoaD Protein with bound AMP  (cytoplasm)
   Genes: moeB

71. molybdopterin adenylyltransferase, EC 2.7.7.75
   H+ + molybdopterin + ATP => Diphosphate + adenylated molybdopterin  (cytoplasm)
   Genes: mog

72. molybdenum cofactor synthase
   2 H+ + adenylated molybdopterin + Molybdate => AMP + molybdenum cofactor + Cu2+ + H2O  (cytoplasm)
   Genes: moeA

73. molybdopterin guanine dinucleotide synthase
   molybdenum cofactor + H+ + GTP => Diphosphate + molybdopterin guanine dinucleotide  (cytoplasm)
   Genes: mobA or (mobA and mobB)

74. molybdopterin cytidine dinucleotide synthase
   molybdenum cofactor + H+ + CTP => Diphosphate + molybdopterin cytosine dinucleotide  (cytoplasm)
   Genes: mocA

75. bis-molybdenum cofactor synthase
   molybdenum cofactor + adenylated molybdopterin => AMP + bis-molybdenum cofactor + Cu2+  (cytoplasm)
   Genes: moeA

76. bis-molybdopterin guanine dinucleotide synthase (single GDP)
   bis-molybdenum cofactor + H+ + GTP => Diphosphate + bis-molybdopterin mono-guanine dinucleotide  (cytoplasm)
   Genes: mobA or (mobA and mobB)

77. bis-molybdopterin guanine dinucleotide synthase
   H+ + bis-molybdopterin mono-guanine dinucleotide + GTP => Diphosphate + bis-molybdopterin guanine dinucleotide  (cytoplasm)
   Genes: mobA or (mobA and mobB)

78. tungsten bispterin cofactor synthase
   tungsten binding cofactor + adenylated molybdopterin => AMP + tungsten bispterin cofactor + Cu2+  (cytoplasm)
   Genes: moeA

79. tungsten bispterin guanine dinucleotide synthase (single GDP)
   H+ + tungsten bispterin cofactor + GTP => Diphosphate + tungsten bispterin cofactor mono-guanine dinucleotide  (cytoplasm)
   Genes: mobA or (mobA and mobB)

80. tungsten bispterin guanine dinucleotide synthase
   tungsten bispterin cofactor mono-guanine dinucleotide + H+ + GTP => Diphosphate + tungsten bispterin cofactor guanine dinucleotide  (cytoplasm)
   Genes: mobA or (mobA and mobB)

81. tungsten pterin cofactor synthase
   2 H+ + tungstate + adenylated molybdopterin => AMP + tungsten binding cofactor + Cu2+ + H2O  (cytoplasm)
   Genes: moeA

82. 1-deoxy-D-xylulose reductoisomerase, EC 1.1.1.267
   H+ + Nicotinamide adenine dinucleotide phosphate - reduced + 1-deoxy-D-xylulose 5-phosphate => Nicotinamide adenine dinucleotide phosphate + 2-C-methyl-D-erythritol 4-phosphate  (cytoplasm)
   Genes: dxr

83. 2-C-methyl-D-erythritol 4-phosphate cytidylyltransferase, EC 2.7.7.60
   H+ + CTP + 2-C-methyl-D-erythritol 4-phosphate => 4-(cytidine 5'-diphospho)-2-C-methyl-D-erythritol + Diphosphate  (cytoplasm)
   Genes: ispD

84. 4-(cytidine 5'-diphospho)-2-C-methyl-D-erythritol kinase, EC 2.7.1.148
   4-(cytidine 5'-diphospho)-2-C-methyl-D-erythritol + ATP => H+ + 2-phospho-4-(cytidine 5'-diphospho)-2-C-methyl-D-erythritol + ADP  (cytoplasm)
   Genes: ispE

85. 2-C-methyl-D-erythritol 2,4-cyclodiphosphate synthase, EC 4.6.1.12
   2-phospho-4-(cytidine 5'-diphospho)-2-C-methyl-D-erythritol => 2-C-methyl-D-erythritol 2,4-cyclodiphosphate + CMP  (cytoplasm)
   Genes: ispF

86. 2C-methyl-D-erythritol 2,4 cyclodiphosphate dehydratase
   2-C-methyl-D-erythritol 2,4-cyclodiphosphate + H+ + 2 Flavodoxin reduced => H2O + 2 flavodoxin semi oxidized + 1-hydroxy-2-methyl-2-(E)-butenyl 4-diphosphate  (cytoplasm)
   Genes: (fldB and ispG) or (fldA and ispG)

87. 1-hydroxy-2-methyl-2-(E)-butenyl 4-diphosphate reductase (ipdp), EC 1.17.1.2
   H+ + Nicotinamide adenine dinucleotide - reduced + 1-hydroxy-2-methyl-2-(E)-butenyl 4-diphosphate => Nicotinamide adenine dinucleotide + H2O + Isopentenyl diphosphate  (cytoplasm)
   Genes: ispH

88. geranyltranstransferase, EC 2.5.1.10
   Isopentenyl diphosphate + Geranyl diphosphate => Farnesyl diphosphate + Diphosphate  (cytoplasm)
   Genes: ispA

89. Octaprenyl pyrophosphate synthase, EC 2.5.1.90
   Farnesyl diphosphate + 5 Isopentenyl diphosphate => 5 Diphosphate + all-trans-Octaprenyl diphosphate  (cytoplasm)
   Genes: ispB

90. 1,4-dihydroxy-2-naphthoate octaprenyltransferase, EC 2.5.1.74
   1,4-Dihydroxy-2-naphthoate + H+ + all-trans-Octaprenyl diphosphate => Diphosphate + 2-Demethylmenaquinol 8 + CO2  (cytoplasm)
   Genes: menA

91. S-adenosylmethione:2-demthylmenaquinole methyltransferase (menaquinone 8), EC 2.1.1.163
   S-Adenosyl-L-methionine + 2-Demethylmenaquinol 8 => H+ + Menaquinol 8 + S-Adenosyl-L-homocysteine  (cytoplasm)
   Genes: ubiE

92. Hydroxybenzoate octaprenyltransferase, EC 2.5.1.39
   all-trans-Octaprenyl diphosphate + 4-Hydroxybenzoate => Diphosphate + 3-Octaprenyl-4-hydroxybenzoate  (cytoplasm)
   Genes: ubiA

93. Octaprenyl-hydroxybenzoate decarboxylase, EC 4.1.1.98
   H+ + 3-Octaprenyl-4-hydroxybenzoate => 2-Octaprenylphenol + CO2  (cytoplasm)
   Genes: ubiD and ubiX

94. 2-Octaprenylphenol hydroxylase (anaerobic)
   Nicotinamide adenine dinucleotide + 2-Octaprenylphenol + 2 ATP + 3 H2O => 2-Octaprenyl-6-hydroxyphenol + 3 H+ + Nicotinamide adenine dinucleotide - reduced + 2 Phosphate + 2 ADP  (cytoplasm)

95. 2-octaprenyl-6-hydroxyphenol methylase, EC 2.1.1.222
   2-Octaprenyl-6-hydroxyphenol + S-Adenosyl-L-methionine => 2-Octaprenyl-6-methoxyphenol + H+ + S-Adenosyl-L-homocysteine  (cytoplasm)
   Genes: ubiG

96. 2-octaprenyl-6-methoxyphenol hydroxylase (anaerobic)
   2-Octaprenyl-6-methoxyphenol + Nicotinamide adenine dinucleotide + 2 ATP + 3 H2O => 2-Octaprenyl-6-methoxy-1,4-benzoquinol + 3 H+ + Nicotinamide adenine dinucleotide - reduced + 2 Phosphate + 2 ADP  (cytoplasm)

97. 2-Octaprenyl-6-methoxy-benzoquinol methylase, EC 2.1.1.201
   S-Adenosyl-L-methionine + 2-Octaprenyl-6-methoxy-1,4-benzoquinol => H+ + 2-Octaprenyl-3-methyl-6-methoxy- 1,4-benzoquinol + S-Adenosyl-L-homocysteine  (cytoplasm)
   Genes: ubiE

98. 2-Octaprenyl-3-methyl-6-methoxy-1,4-benzoquinol hydroxylase (anaerobic)
   2-Octaprenyl-3-methyl-6-methoxy- 1,4-benzoquinol + Nicotinamide adenine dinucleotide + 2 ATP + 3 H2O => 3 H+ + Nicotinamide adenine dinucleotide - reduced + 2-Octaprenyl-3-methyl-5-hydroxy-6-methoxy-1,4-benzoquinol + 2 Phosphate + 2 ADP  (cytoplasm)

99. 3-Dimethylubiquinonol 3-methyltransferase, EC 2.1.1.64
   S-Adenosyl-L-methionine + 2-Octaprenyl-3-methyl-5-hydroxy-6-methoxy-1,4-benzoquinol => H+ + Ubiquinol-8 + S-Adenosyl-L-homocysteine  (cytoplasm)
   Genes: ubiG

100. 2-Octaprenyl-3-methyl-6-methoxy-1,4-benzoquinol hydroxylase
   2-Octaprenyl-3-methyl-6-methoxy- 1,4-benzoquinol + 0.5 O2 => 2-Octaprenyl-3-methyl-5-hydroxy-6-methoxy-1,4-benzoquinol  (cytoplasm)
   Genes: ubiF

101. 2-octaprenyl-6-methoxyphenol hydroxylase
   2-Octaprenyl-6-methoxyphenol + 0.5 O2 => 2-Octaprenyl-6-methoxy-1,4-benzoquinol  (cytoplasm)
   Genes: ubiH

102. 2-Octaprenylphenol hydroxylase
   2-Octaprenylphenol + 0.5 O2 => 2-Octaprenyl-6-hydroxyphenol  (cytoplasm)
   Genes: ubiB

103. Undecaprenyl diphosphate synthase, EC 2.5.1, 2.5.1.31, 2.5.1.
   Farnesyl diphosphate + 8 Isopentenyl diphosphate => Undecaprenyl diphosphate + 8 Diphosphate  (cytoplasm)
   Genes: ispU

104. dimethylallyltranstransferase, EC 2.5.1.1
   Isopentenyl diphosphate + Dimethylallyl diphosphate => Diphosphate + Geranyl diphosphate  (cytoplasm)
   Genes: ispA

105. isopentenyl-diphosphate D-isomerase, EC 5.3.3.2
   Isopentenyl diphosphate <=> Dimethylallyl diphosphate  (cytoplasm)
   Genes: idi

106. 1-hydroxy-2-methyl-2-(E)-butenyl 4-diphosphate reductase (dmpp), EC 1.17.1.2
   H+ + Nicotinamide adenine dinucleotide - reduced + 1-hydroxy-2-methyl-2-(E)-butenyl 4-diphosphate => Nicotinamide adenine dinucleotide + H2O + Dimethylallyl diphosphate  (cytoplasm)
   Genes: ispH